SRR9220139.asm1 (Gibbons-Lab/2021_microbiome_course_data): Riboflavin metabolism
Organism: an organism or community that the file does not name
3 reactions and 7 genes.
The model file names no subsystems; reactions are grouped by the subsystem or pathway that their identifiers have in BiGG, VMH, KEGG or MetaCyc, so a group may be only a fragment of its pathway.

1. Acid phosphatase (FMN), EC 3.1.3.102, 3.1.3.2
   FMN C17H19N4O9P + H2O -> Phosphate + Riboflavin C17H20N4O6  (cytosol)
   Genes: k141_115_46 or k141_140_32 or k141_243_15 or k141_48_90

2. GTP cyclohydrolase II
   GTP + 3 H2O -> 2 5 Diamino 6 hydroxy 4 5 phosphoribosylamino pyrimidine + Formate + 2 H+ + Diphosphate  (cytosol)
   Genes: k141_224_23 or k141_55_32

3. Diaminohydroxyphosphoribosylaminopyrimidine deaminase
   2 5 Diamino 6 hydroxy 4 5 phosphoribosylamino pyrimidine + H2O + H+ -> 5-Amino-6-(5'-phosphoribosylamino)uracil + Ammonium  (cytosol)
   Genes: k141_188_4

Genes: k141_115_46, k141_140_32, k141_243_15, k141_48_90, k141_188_4, k141_224_23, k141_55_32